Pathway: Biosynthesis of cofactors - Bifidobacterium scardovii
KEGG pathway bsca01240
Organism: Bifidobacterium scardovii (Prokaryotes > Bacteria > Actinomycetota > Bifidobacterium)
The steps and any description are KEGG's general ones. This genome's genes are matched to them by orthology.
Class: Pathway map

[De novo pyrimidine biosynthesis, glutamine (+ PRPP) => UMP (module M00051, complete in this genome)]
Step 1: L-Glutamine => Carbamoyl phosphate. 2 ATP + L-Glutamine + HCO3- + H2O <=> 2 ADP + Orthophosphate + L-Glutamate + Carbamoyl phosphate (R00575, EC 6.3.5.5). Catalysed by carbamoyl-phosphate synthase large subunit: BBSC_0817; carbamoyl-phosphate synthase small subunit: BBSC_0816.
Step 2: Carbamoyl phosphate => N-Carbamoyl-L-aspartate. Carbamoyl phosphate + L-Aspartate <=> Orthophosphate + N-Carbamoyl-L-aspartate (R01397, EC 2.1.3.2). Catalysed by aspartate carbamoyltransferase catalytic subunit: BBSC_1268; aspartate carbamoyltransferase regulatory subunit: BBSC_1269.
Step 3: N-Carbamoyl-L-aspartate => (S)-Dihydroorotate. (S)-Dihydroorotate + H2O <=> N-Carbamoyl-L-aspartate (R01993, EC 3.5.2.3). Catalysed by dihydroorotase: BBSC_1270.
Step 4: (S)-Dihydroorotate => Orotate. (S)-Dihydroorotate + Quinone <=> Orotate + Hydroquinone (R01868, EC 1.3.5.2). Catalysed by dihydroorotate dehydrogenase: BBSC_2076. Alternatively: (S)-Dihydroorotate + NAD+ <=> Orotate + H+ + NADH (R01869, EC 1.3.1.14). Catalysed by dihydroorotate dehydrogenase electron transfer subunit: BBSC_1272; dihydroorotate dehydrogenase (NAD+) catalytic subunit: BBSC_1273, BBSC_2214.
Step 5: Orotate + 5-Phospho-alpha-D-ribose 1-diphosphate => Orotidine 5'-phosphate. Orotidine 5'-phosphate + Diphosphate <=> Orotate + 5-Phospho-alpha-D-ribose 1-diphosphate (R01870, EC 2.4.2.10). Catalysed by orotate phosphoribosyltransferase: BBSC_1274.
Step 6: Orotidine 5'-phosphate => UMP. Orotidine 5'-phosphate <=> UMP + CO2 (R00965, EC 4.1.1.23). Catalysed by orotidine-5'-phosphate decarboxylase: BBSC_0818, BBSC_1271.

[Tetrahydrofolate biosynthesis, GTP => THF (module M00126, partly present)]
Step 1: GTP => Formamidopyrimidine nucleoside triphosphate. GTP + H2O <=> Formamidopyrimidine nucleoside triphosphate (R00428, EC 3.5.4.16). Catalysed by GTP cyclohydrolase IA: BBSC_0622.
Step 2: Formamidopyrimidine nucleoside triphosphate => 2,5-Diaminopyrimidine nucleoside triphosphate. Formamidopyrimidine nucleoside triphosphate + H2O <=> 2,5-Diaminopyrimidine nucleoside triphosphate + Formate (R05046, EC 3.5.4.16). Catalysed by GTP cyclohydrolase IA: BBSC_0622.
Step 3: 2,5-Diaminopyrimidine nucleoside triphosphate <=> 2,5-Diamino-6-(5'-triphosphoryl-3',4'-trihydroxy-2'-oxopentyl)-amino-4-oxopyrimidine (R05048, EC 3.5.4.16). Catalysed by GTP cyclohydrolase IA: BBSC_0622.
Step 4: 2,5-Diamino-6-(5'-triphosphoryl-3',4'-trihydroxy-2'-oxopentyl)-amino-4-oxopyrimidine => 7,8-Dihydroneopterin 3'-triphosphate. 7,8-Dihydroneopterin 3'-triphosphate + H2O <=> 2,5-Diamino-6-(5'-triphosphoryl-3',4'-trihydroxy-2'-oxopentyl)-amino-4-oxopyrimidine (R04639, EC 3.5.4.16). Catalysed by GTP cyclohydrolase IA: BBSC_0622.
Step 5: 7,8-Dihydroneopterin 3'-triphosphate => Dihydroneopterin phosphate. Reaction R04638. No gene is listed for this step.
Step 6: Dihydroneopterin phosphate => 7,8-Dihydroneopterin. Reaction R04621. No gene is listed for this step.
- Alternative to steps 5-6: 7,8-Dihydroneopterin 3'-triphosphate => 7,8-Dihydroneopterin. 7,8-Dihydroneopterin 3'-triphosphate + 3 H2O <=> 7,8-Dihydroneopterin + 3 Orthophosphate (R04620, EC 3.1.3.1). Catalysed by alkaline phosphatase: BBSC_2473.
Step 7: 7,8-Dihydroneopterin => 6-(Hydroxymethyl)-7,8-dihydropterin. 7,8-Dihydroneopterin <=> Glycolaldehyde + 6-(Hydroxymethyl)-7,8-dihydropterin (R03504, EC 4.1.2.25). Catalysed by dihydroneopterin aldolase / 2-amino-4-hydroxy-6-hydroxymethyldihydropteridine diphosphokinase: BBSC_0624.
Step 8: 6-(Hydroxymethyl)-7,8-dihydropterin => 6-Hydroxymethyl-7,8-dihydropterin diphosphate. ATP + 6-(Hydroxymethyl)-7,8-dihydropterin <=> AMP + 6-Hydroxymethyl-7,8-dihydropterin diphosphate (R03503, EC 2.7.6.3). Catalysed by dihydroneopterin aldolase / 2-amino-4-hydroxy-6-hydroxymethyldihydropteridine diphosphokinase: BBSC_0624.
Step 9: From the product of step 7: 6-(Hydroxymethyl)-7,8-dihydropterin => Dihydropteroate. 6-(Hydroxymethyl)-7,8-dihydropterin + 4-Aminobenzoate <=> Dihydropteroate + H2O (R03066, EC 2.5.1.15). Catalysed by dihydropteroate synthase: BBSC_0623.
Step 10: From the product of step 8: 6-Hydroxymethyl-7,8-dihydropterin diphosphate => Dihydropteroate. 6-Hydroxymethyl-7,8-dihydropterin diphosphate + 4-Aminobenzoate <=> Diphosphate + Dihydropteroate (R03067, EC 2.5.1.15). Catalysed by dihydropteroate synthase: BBSC_0623.
Step 11: Dihydropteroate => Dihydrofolate. ATP + Dihydropteroate + L-Glutamate <=> ADP + Orthophosphate + Dihydrofolate (R02237, EC 6.3.2.12, 6.3.2.17). Catalysed by dihydrofolate synthase / folylpolyglutamate synthase: BBSC_1769.
Step 12: Dihydrofolate <=> Tetrahydrofolate. Tetrahydrofolate + NAD+ <=> Dihydrofolate + NADH + H+ (R00936, EC 1.5.1.3). Catalysed by dihydrofolate reductase: BBSC_0603. Alternatively: Tetrahydrofolate + NADP+ <=> Dihydrofolate + NADPH + H+ (R00939, EC 1.5.1.3). Catalysed by dihydrofolate reductase: BBSC_0603.

[Adenine ribonucleotide biosynthesis, IMP => ADP,ATP (module M00049, partly present)]
Step 1: IMP => N6-(1,2-Dicarboxyethyl)-AMP. GTP + IMP + L-Aspartate <=> GDP + Orthophosphate + N6-(1,2-Dicarboxyethyl)-AMP (R01135, EC 6.3.4.4). Catalysed by adenylosuccinate synthase: BBSC_0137.
Step 2: N6-(1,2-Dicarboxyethyl)-AMP => AMP. N6-(1,2-Dicarboxyethyl)-AMP <=> Fumarate + AMP (R01083, EC 4.3.2.2). Catalysed by adenylosuccinate lyase: BBSC_0984.
Step 3: AMP => ADP. ATP + AMP <=> 2 ADP (R00127, EC 2.7.4.3). Catalysed by adenylate kinase: BBSC_0527.
Step 4: ADP => ATP. Reaction R00331. No gene is listed for this step.

[Pyrimidine ribonucleotide biosynthesis, UMP => UDP/UTP,CDP/CTP (module M00052, partly present)]
Step 1: UMP <=> UDP. ATP + UMP <=> ADP + UDP (R00158, EC 2.7.4.22). Catalysed by uridylate kinase: BBSC_1473.
Step 2: UDP <=> UTP. Reaction R00156. No gene is listed for this step.
Step 3: UTP => CTP. ATP + UTP + Ammonia <=> ADP + Orthophosphate + CTP (R00571, EC 6.3.4.2). Catalysed by CTP synthase: BBSC_1200. Alternatively: ATP + UTP + L-Glutamine + H2O <=> ADP + Orthophosphate + CTP + L-Glutamate (R00573, EC 6.3.4.2). Catalysed by CTP synthase: BBSC_1200.
Step 4: CTP <=> CDP. Reaction R00570. No gene is listed for this step.

[C1-unit interconversion, prokaryotes (module M00140, partly present)]
Step 1: Tetrahydrofolate => 5,10-Methylenetetrahydrofolate. Reaction R00945. No gene is listed for this step.
Step 2: 5,10-Methylenetetrahydrofolate <=> 5,10-Methenyltetrahydrofolate. 5,10-Methylenetetrahydrofolate + NADP+ <=> 5,10-Methenyltetrahydrofolate + NADPH (R01220, EC 1.5.1.5). Catalysed by methylenetetrahydrofolate dehydrogenase (NADP+) / methenyltetrahydrofolate cyclohydrolase: BBSC_1405.
Step 3: 5,10-Methenyltetrahydrofolate <=> 10-Formyltetrahydrofolate. 5,10-Methenyltetrahydrofolate + H2O <=> 10-Formyltetrahydrofolate + H+ (R01655, EC 3.5.4.9). Catalysed by methylenetetrahydrofolate dehydrogenase (NADP+) / methenyltetrahydrofolate cyclohydrolase: BBSC_1405.
Step 4: 10-Formyltetrahydrofolate => Tetrahydrofolate. Tetrahydrofolate + Formate + ATP <=> ADP + Orthophosphate + 10-Formyltetrahydrofolate (R00943, EC 6.3.4.3). Catalysed by formate--tetrahydrofolate ligase: BBSC_2291.

[Coenzyme A biosynthesis, pantothenate => CoA (module M00120, partly present)]
Step 1: Pantothenate => D-4'-Phosphopantothenate. ATP + Pantothenate <=> ADP + D-4'-Phosphopantothenate (R03018, EC 2.7.1.33). Catalysed by type III pantothenate kinase: BBSC_0690.
Step 2: D-4'-Phosphopantothenate => (R)-4'-Phosphopantothenoyl-L-cysteine. Reaction R04230 or R04231. No gene is listed for this step.
Step 3: (R)-4'-Phosphopantothenoyl-L-cysteine => Pantetheine 4'-phosphate. Reaction R03269. No gene is listed for this step.
Step 4: Pantetheine 4'-phosphate => Dephospho-CoA. ATP + Pantetheine 4'-phosphate <=> Diphosphate + Dephospho-CoA (R03035, EC 2.7.7.3). Catalysed by pantetheine-phosphate adenylyltransferase: BBSC_2162.
Step 5: Dephospho-CoA => CoA. ATP + Dephospho-CoA <=> ADP + CoA (R00130, EC 2.7.1.24). Catalysed by dephospho-CoA kinase: BBSC_1403.

[Further reactions]
- Isochorismate => 2-Succinyl-5-enolpyruvyl-6-hydroxy-3-cyclohexene-1-carboxylate. Isochorismate + 2-Oxoglutarate <=> 2-Succinyl-5-enolpyruvyl-6-hydroxy-3-cyclohexene-1-carboxylate + CO2 (R08165, EC 2.2.1.9). Catalysed by 2-succinyl-5-enolpyruvyl-6-hydroxy-3-cyclohexene-1-carboxylate synthase: BBSC_2111.
- L-Glutamate => L-Glutamyl-tRNA(Glu). tRNA(Glu) + L-Glutamate + ATP <=> L-Glutamyl-tRNA(Glu) + Diphosphate + AMP (R05578, EC 6.1.1.17). Catalysed by glutamyl-tRNA synthetase: BBSC_2236.
- Riboflavin => FMN. ATP + Riboflavin <=> ADP + FMN (R00549, EC 2.7.1.26). Catalysed by riboflavin kinase / FMN adenylyltransferase: BBSC_0556.
- FMN => FAD. ATP + FMN <=> Diphosphate + FAD (R00161, EC 2.7.7.2). Catalysed by riboflavin kinase / FMN adenylyltransferase: BBSC_0556.
- Sulfur-carrier protein => Adenylyl-[sulfur-carrier protein]. Sulfur-carrier protein + ATP <=> Adenylyl-[sulfur-carrier protein] + Diphosphate (R07459, EC 2.7.7.73). Catalysed by sulfur carrier protein ThiS adenylyltransferase: BBSC_0176.
- 1-Deoxy-D-xylulose 5-phosphate + Iminoglycine + Thiocarboxy-[sulfur-carrier protein] => 2-[(2R,5Z)-2-Carboxy-4-methylthiazol-5(2H)-ylidene]ethyl phosphate. 1-Deoxy-D-xylulose 5-phosphate + Iminoglycine + Thiocarboxy-[sulfur-carrier protein] <=> 2-[(2R,5Z)-2-Carboxy-4-methylthiazol-5(2H)-ylidene]ethyl phosphate + Sulfur-carrier protein + 2 H2O (R10247, EC 2.8.1.10). Catalysed by thiazole synthase: BBSC_0175.
- 4-Amino-2-methyl-5-(phosphooxymethyl)pyrimidine => 4-Amino-5-hydroxymethyl-2-methylpyrimidine diphosphate. ATP + 4-Amino-2-methyl-5-(phosphooxymethyl)pyrimidine <=> ADP + 4-Amino-5-hydroxymethyl-2-methylpyrimidine diphosphate (R04509, EC 2.7.4.7). Catalysed by hydroxymethylpyrimidine/phosphomethylpyrimidine kinase: BBSC_1897.
- 4-Amino-5-hydroxymethyl-2-methylpyrimidine diphosphate + 2-(2-Carboxy-4-methylthiazol-5-yl)ethyl phosphate => Thiamin monophosphate. 4-Amino-5-hydroxymethyl-2-methylpyrimidine diphosphate + 2-(2-Carboxy-4-methylthiazol-5-yl)ethyl phosphate <=> Thiamin monophosphate + Diphosphate + CO2 (R10712, EC 2.5.1.3). Catalysed by thiamine-phosphate pyrophosphorylase: BBSC_1896.
- 1,4-Dihydroxy-2-naphthoate + all-trans-Polyprenyl diphosphate => Demethylmenaquinol. all-trans-Polyprenyl diphosphate + 1,4-Dihydroxy-2-naphthoate <=> Demethylmenaquinol + Diphosphate + CO2 (R10757, EC 2.5.1.74). Catalysed by 1,4-dihydroxy-2-naphthoate polyprenyltransferase: BBSC_0591.
- Nicotinate D-ribonucleotide => Deamino-NAD+. ATP + Nicotinate D-ribonucleotide <=> Diphosphate + Deamino-NAD+ (R03005, EC 2.7.7.18). Catalysed by nicotinate-nucleotide adenylyltransferase: BBSC_1669.
- Deamino-NAD+ => NAD+. ATP + Deamino-NAD+ + L-Glutamine + H2O <=> AMP + Diphosphate + NAD+ + L-Glutamate (R00257, EC 6.3.5.1). Catalysed by NAD+ synthase (glutamine-hydrolysing): BBSC_1656.
- D-Glucose 1-phosphate => UDP-glucose. UTP + D-Glucose 1-phosphate <=> Diphosphate + UDP-glucose (R00289, EC 2.7.7.9). Catalysed by UTP--glucose-1-phosphate uridylyltransferase: BBSC_1301.
- beta-D-Glucuronoside => D-Glucuronate. H2O + beta-D-Glucuronoside <=> D-Glucuronate + Alcohol (R01478, EC 3.2.1.31). Catalysed by beta-glucuronidase: BBSC_0900.
- 2-Oxo-3-hydroxy-4-phosphobutanoate <=> O-Phospho-4-hydroxy-L-threonine. O-Phospho-4-hydroxy-L-threonine + 2-Oxoglutarate <=> 2-Oxo-3-hydroxy-4-phosphobutanoate + L-Glutamate (R05085, EC 2.6.1.52). Catalysed by phosphoserine aminotransferase: BBSC_0596.
- Thiamin monophosphate => Thiamine. Thiamin monophosphate + H2O <=> Thiamine + Orthophosphate (R02135, EC 3.1.3.1). Catalysed by alkaline phosphatase: BBSC_2473.
- Thiamine => Thiamin diphosphate. ATP + Thiamine <=> AMP + Thiamin diphosphate (R00619, EC 2.7.6.2). Catalysed by thiamine pyrophosphokinase: BBSC_1756.
- 6-Amino-6-deoxyfutalosine => Futalosine. 6-Amino-6-deoxyfutalosine + H2O <=> Futalosine + Ammonia (R10695, EC 3.5.4.40). Catalysed by aminodeoxyfutalosine deaminase: BBSC_0562.
- L-Valine <=> 3-Methyl-2-oxobutanoic acid. L-Valine + 2-Oxoglutarate <=> 3-Methyl-2-oxobutanoic acid + L-Glutamate (R01214, EC 2.6.1.42). Catalysed by branched-chain amino acid aminotransferase: BBSC_1227.
- 3-Aminopropanal => beta-Alanine. 3-Aminopropanal + NAD+ + H2O <=> beta-Alanine + NADH + H+ (R00904, EC 1.2.1.3). Catalysed by aldehyde dehydrogenase (NAD+): BBSC_0736.
- L-Glutamate => gamma-L-Glutamyl-L-cysteine. ATP + L-Glutamate + L-Cysteine <=> ADP + Orthophosphate + gamma-L-Glutamyl-L-cysteine (R00894, EC 6.3.2.2). Catalysed by glutamate---cysteine ligase: BBSC_1974.
- Chorismate => 4-Amino-4-deoxychorismate. Chorismate + L-Glutamine <=> 4-Amino-4-deoxychorismate + L-Glutamate (R01716, EC 2.6.1.85). Catalysed by para-aminobenzoate synthetase component II: BBSC_0065.
- Phylloquinone => Phylloquinol. Phylloquinone + NADH + H+ <=> Phylloquinol + NAD+ (R03816, EC 1.6.5.2). Catalysed by NAD(P)H dehydrogenase (quinone): BBSC_1291.
- GTP => 7,8-Dihydroneopterin 3'-triphosphate. GTP + H2O <=> 7,8-Dihydroneopterin 3'-triphosphate + Formate (R00424, EC 3.5.4.16). Catalysed by GTP cyclohydrolase IA: BBSC_0622.
- 4-Methyl-5-(2-phosphooxyethyl)thiazole + 4-Amino-5-hydroxymethyl-2-methylpyrimidine diphosphate => Thiamin monophosphate. 4-Amino-5-hydroxymethyl-2-methylpyrimidine diphosphate + 4-Methyl-5-(2-phosphooxyethyl)thiazole <=> Diphosphate + Thiamin monophosphate (R03223, EC 2.5.1.3). Catalysed by thiamine-phosphate pyrophosphorylase: BBSC_1896.
- Menaquinone => Menaquinol. Menaquinone + H+ + NADH <=> Menaquinol + NAD+ (R02964, EC 1.6.5.2). Catalysed by NAD(P)H dehydrogenase (quinone): BBSC_1291.
- NAD+ => NADP+. ATP + NAD+ <=> ADP + NADP+ (R00104, EC 2.7.1.23). Catalysed by NAD+ kinase: BBSC_1680.
- Dihydrofolate <=> Folate. Dihydrofolate + NAD+ <=> Folate + NADH + H+ (R02235, EC 1.5.1.3). Catalysed by dihydrofolate reductase: BBSC_0603.
- Folate => Tetrahydrofolate. Tetrahydrofolate + 2 NAD+ <=> Folate + 2 NADH + 2 H+ (R00937, EC 1.5.1.3). Catalysed by dihydrofolate reductase: BBSC_0603.
- Tetrahydrofolate <=> THF-L-glutamate. ATP + Tetrahydrofolate + L-Glutamate <=> ADP + Orthophosphate + THF-L-glutamate (R00942, EC 6.3.2.17). Catalysed by dihydrofolate synthase / folylpolyglutamate synthase: BBSC_1769.
- Folate => Tetrahydrofolate. Tetrahydrofolate + 2 NADP+ <=> Folate + 2 NADPH + 2 H+ (R00940, EC 1.5.1.3). Catalysed by dihydrofolate reductase: BBSC_0603.
- Dihydrofolate <=> Folate. Dihydrofolate + NADP+ <=> Folate + NADPH + H+ (R02236, EC 1.5.1.3). Catalysed by dihydrofolate reductase: BBSC_0603.
- Thiamine => 5-(2-Hydroxyethyl)-4-methylthiazole + 4-Amino-5-hydroxymethyl-2-methylpyrimidine. Thiamine + H2O <=> 4-Amino-5-hydroxymethyl-2-methylpyrimidine + 5-(2-Hydroxyethyl)-4-methylthiazole + H+ (R02133, EC 3.5.99.2). Catalysed by thiaminase (transcriptional activator TenA): BBSC_1050, BBSC_1079, BBSC_1164.
- 4-Amino-5-hydroxymethyl-2-methylpyrimidine => 4-Amino-2-methyl-5-(phosphooxymethyl)pyrimidine. ATP + 4-Amino-5-hydroxymethyl-2-methylpyrimidine <=> ADP + 4-Amino-2-methyl-5-(phosphooxymethyl)pyrimidine (R03471, EC 2.7.1.49). Catalysed by hydroxymethylpyrimidine/phosphomethylpyrimidine kinase: BBSC_1897.
- 5-(2-Hydroxyethyl)-4-methylthiazole => 4-Methyl-5-(2-phosphooxyethyl)thiazole. ATP + 5-(2-Hydroxyethyl)-4-methylthiazole <=> ADP + 4-Methyl-5-(2-phosphooxyethyl)thiazole (R04448, EC 2.7.1.50). Catalysed by hydroxyethylthiazole kinase: BBSC_1895.
- Enzyme N6-(dihydrolipoyl)lysine <=> Enzyme N6-(lipoyl)lysine. Enzyme N6-(dihydrolipoyl)lysine + NAD+ <=> Enzyme N6-(lipoyl)lysine + NADH + H+ (R07618, EC 1.8.1.4). Catalysed by dihydrolipoyl dehydrogenase: BBSC_1074.
- Pyridoxal <=> Pyridoxal phosphate. ATP + Pyridoxal <=> ADP + Pyridoxal phosphate (R00174, EC 2.7.1.35). Catalysed by pyridoxine kinase: BBSC_1634.
- L-Methionine => S-Adenosyl-L-methionine. Orthophosphate + Diphosphate + S-Adenosyl-L-methionine <=> ATP + L-Methionine + H2O (R00177, EC 2.5.1.6). Catalysed by S-adenosylmethionine synthetase: BBSC_0964.
- Nicotinamide => Nicotinate. Nicotinamide + H2O <=> Nicotinate + Ammonia (R01268, EC 3.5.1.19). Catalysed by nicotinamidase/pyrazinamidase: BBSC_1725.
- Nicotinate => Nicotinate D-ribonucleotide. Nicotinate D-ribonucleotide + Diphosphate + ADP + Orthophosphate <=> Nicotinate + 5-Phospho-alpha-D-ribose 1-diphosphate + ATP + H2O + H+ (R01724, EC 6.3.4.21). Catalysed by nicotinate phosphoribosyltransferase: BBSC_2160.
- Pyridoxine <=> Pyridoxine phosphate. ATP + Pyridoxine <=> ADP + Pyridoxine phosphate (R01909, EC 2.7.1.35). Catalysed by pyridoxine kinase: BBSC_1634.
- Octanoic acid => [Lipoyl-carrier protein E2]-N6-octanoyl-L-lysine. ATP + Octanoic acid + Lipoyl-carrier protein E2 <=> [Lipoyl-carrier protein E2]-N6-octanoyl-L-lysine + AMP + Diphosphate (R12429, EC 6.3.1.20). Catalysed by lipoate---protein ligase: BBSC_2080.
- 7,8-Dihydrobiopterin => Tetrahydrobiopterin. Tetrahydrobiopterin + NADP+ <=> 7,8-Dihydrobiopterin + NADPH + H+ (R11765, EC 1.5.1.3). Catalysed by dihydrofolate reductase: BBSC_0603.
- THF-polyglutamate <=> THF-polyglutamate. ATP + THF-polyglutamate(n) + L-Glutamate <=> ADP + Orthophosphate + THF-polyglutamate(n+1) (R04241, EC 6.3.2.17). Catalysed by dihydrofolate synthase / folylpolyglutamate synthase: BBSC_1769.

[Modules complete in this genome]
- De novo pyrimidine biosynthesis, glutamine (+ PRPP) => UMP (M00051)
